Organism: Saccharomyces cerevisiae
Category: Metabolite Pathway / Metabolic

## Summary
The biosynthesis of cardiolipin (CL) begins in the endoplasmic reticulum. Glycerone phosphate interacts with an NADPH resulting in the release of NADP and glycerol 3-phosphate. Glycerol 3-phosphate reacts with glycerol-3-phosphate O-acyltransferase resulting in the release of 1-acyl-sn-glycerol 3-phosphate (lysophosphatidic acid or LysoPA). The resulting compound reacts with an acyl-CoA via lysophosphatidate acyltransferase, resulting in the release of a phosphatidic acid (PA or 1,2-diacyl-sn-glycerol 3-phosphate). Phosphatidic acid is transported to the mitochondrial outer membrane. Once in, it gets transported into the mitochondrial inner membrane. The phosphatidic acid reacts with cytidine triphosphate through a phosphatidate cytidyltransferase resulting in the release of a CDP-diacylglycerol (CDP-DG). The resulting compound reacts with a glycerol 3-phosphate through a CDP-diacylglycerol-glycerol-3-phosphate 3-phosphatidyltransferase resulting in the release of cytidine monophosphate and phosphatidylglycerophosphate (PGP). PGP reacts with phosphatidylglycerophosphatase GEP4 resulting in the release of phosphatidylglycerol (PG). PG reacts with a CDP-DG through a cardiolipin synthase resulting in the release of CL and cytidine monophosphate. Cardiolipin remodelling begins with the removal of an acyl chain to form 1-monolysocardiolipin (1-MLCL) via the lipase Cld1p. This is followed by the enzyme Taz1p transferring an acyl chain from a phospholipid (e.g. phosphatidylcholine) to reform cardiolipin.

## Reactions and transport
1. Hydrogen Ion + Glycerone phosphate + NADPH => NADP + Glycerol 3-phosphate
2. (2E)-Hexadecenoyl-CoA + Glycerol 3-phosphate => Coenzyme A + 1-palmitoylglycerol 3-phosphate; catalyst: Glycerol-3-phosphate O-acyltransferase (GPT2, SCT1)
3. Palmityl-CoA + 1-palmitoylglycerol 3-phosphate => Coenzyme A + PA(10:0/15:1(9Z)); catalyst: oleoyl-CoA: lysophosphatidate acyltransferase (LOA1, ALE1, TGL4, SLC1, TGL5)
4. Transport: PA(10:0/15:1(9Z)) [Endoplasmic Reticulum] => PA(10:0/15:1(9Z)) [Mitochondrial Outer Membrane]; transporter: ERMES COMPLEX (MMM1, MDM12, MDM10, MDM34)
5. Transport: PA(10:0/15:1(9Z)) [Mitochondrial Outer Membrane] => PA(10:0/15:1(9Z)) [Inner Membrane]; transporter: Ups1/Mdm35p heterodimer (UPS1, MDM35)
6. Cytidine triphosphate + PA(10:0/15:1(9Z)) + Hydrogen Ion => Pyrophosphate + CDP-DG(10:0/15:1(9Z)); catalyst: Phosphatidate cytidylyltransferase (CDS1, TAM41); EC 2.7.7.41
7. Glycerol 3-phosphate + CDP-DG(10:0/15:1(9Z)) => Cytidine monophosphate + PGP(16:0/16:0) + Hydrogen Ion; catalyst: CDP-diacylglycerol--glycerol-3-phosphate 3-phosphatidyltransferase (PGS1); EC 2.7.8.5
8. Water + PGP(16:0/16:0) => PG(16:0/16:0) + Phosphate; catalyst: Phosphatidylglycerophosphatase GEP4, mitochondrial (GEP4); EC 3.1.3.27
9. PG(16:0/16:0) + CDP-DG(22:1(9Z)/23:1(11Z)) => Cytidine monophosphate + Hydrogen Ion + CL(10:0/15:1(9Z)/22:1(9Z)/23:1(11Z)); catalyst: Cardiolipin synthase (CMP-forming) (CRD1); EC 2.7.8.41
10. CL(10:0/15:1(9Z)/22:1(9Z)/23:1(11Z)) => CL(10:0/15:1(9Z)/22:1(9Z)/23:1(11Z)) (the change is not specified)
11. CL(10:0/15:1(9Z)/22:1(9Z)/23:1(11Z)) => 1-MLCL(0:0/16:0/16:0/16:0); catalyst: lipase Cldp1 (CENPK1137D_3078)
12. 1-MLCL(0:0/16:0/16:0/16:0) => 2-MLCL(16:0/16:0/16:0/0:0)
13. 2-MLCL(16:0/16:0/16:0/0:0) => 2-MLCL(16:0/16:0/16:0/0:0) (the change is not specified)
14. 2-MLCL(16:0/16:0/16:0/0:0) => CL(10:0/15:1(9Z)/22:1(9Z)/23:1(11Z)); catalyst: transacylase Taz1p (CENPK1137D_1833)

## Proteins
Glycerol-3-phosphate O-acyltransferase 2 (GPT2, P36148); Glycerol-3-phosphate O-acyltransferase 1 (SCT1, P32784); acyl-CoA:lyso-phospholipid acyltransferase (ALE1, Q08548); Probable 1-acyl-sn-glycerol-3-phosphate acyltransferase (SLC1, P33333); Lipase 4 (TGL4, P36165); Lysophosphatidic acid:oleoyl-CoA acyltransferase 1 (LOA1, Q06508); Lipase 5 (TGL5, Q12043); CDP-diacylglycerol--glycerol-3-phosphate 3-phosphatidyltransferase (PGS1, P25578); Phosphatidate cytidylyltransferase, mitochondrial (TAM41, P53230); Phosphatidylglycerophosphatase GEP4, mitochondrial (GEP4, P38812); Protein UPS1, mitochondrial (UPS1, Q05776); Mitochondrial distribution and morphology protein 34 (MDM34, P53083); Phosphatidate cytidylyltransferase (CDS1, P38221); Mitochondrial distribution and morphology protein 35 (MDM35, O60200); Maintenance of mitochondrial morphology protein 1 (MMM1, P41800); Mitochondrial distribution and morphology protein 10 (MDM10, P18409); Mitochondrial distribution and morphology protein 12 (MDM12, Q92328); Cardiolipin synthase (CMP-forming) (CRD1, Q07560); lipase Cldp1 (CENPK1137D_3078, N1P9W4); transacylase Taz1p (CENPK1137D_1833, N1NWI7)

## Metabolites
(2E)-Hexadecenoyl-CoA; 1-MLCL(0:0/16:0/16:0/16:0); 1-palmitoylglycerol 3-phosphate; 2-MLCL(16:0/16:0/16:0/0:0); CDP-DG(10:0/15:1(9Z)); CDP-DG(22:1(9Z)/23:1(11Z)); CL(10:0/15:1(9Z)/22:1(9Z)/23:1(11Z)); Coenzyme A; Cytidine monophosphate; Cytidine triphosphate; Glycerol 3-phosphate; Glycerone phosphate; Hydrogen Ion; NADP; NADPH; PA(10:0/15:1(9Z)); PG(16:0/16:0); PGP(16:0/16:0); Palmityl-CoA; Phosphate; Pyrophosphate; Water

## References
PMID 8196651, PMID 7961476, PMID 15210723, PMID 7476212, PMID 8789261, PMID 9169874, PMID 11544256, PMID 8196765, PMID 24374639, PMID 7608137, PMID 1332308, PMID 8972579, PMID 8203164

Pathway: Cardiolipin Biosynthesis CL(10:0/15:1(9Z)/22:1(9Z)/23:1(11Z)) (SMP0004354, PW005152)